Pathway: Biosynthesis of amino acids - Longinema margulisiae NS
KEGG pathway lmag01230
Organism: Longinema margulisiae NS
The steps and any description are KEGG's general ones. This genome's genes are matched to them by orthology.
Only part of this genome's gene assignments is listed here.
Class: Pathway map

[Reactions]
3-Phospho-D-glycerate <=> 2-Phospho-D-glycerate. 2-Phospho-D-glycerate <=> 3-Phospho-D-glycerate (R01518, EC 5.4.2.12). Catalysed by 2,3-bisphosphoglycerate-independent phosphoglycerate mutase: BREVNS_0954.
